Ubiquinone and other pterpenoids biosynthesis in an organism or community that the file does not name
Subsystem of bg11-EX_photon_e478.046-control_2h_30Context_Model (extrevaro/e-merlin), a genome-scale metabolic model of an organism or community that the file does not name. It holds 7 reactions and 5 genes.
The model file names no subsystems; reactions are grouped by the subsystem or pathway that their identifiers have in BiGG, VMH, KEGG or MetaCyc, so a group may be only a fragment of its pathway.

1. Homogenitisate phytyltransferase (HGPHT), EC 2.5.1.115
   Homogentisate C8H7O4 + H+ + Phytyl diphosphate → CO2 + Diphosphate + 2-Methyl-6-phytylquinol  (cytosol)
   Genes: SGL_RS08065

2. 2-methyl-6-phytylbenzoquinone methyltransferase (MPBQ), EC 2.1.1.295
   S-Adenosyl-L-methionine + 2-Methyl-6-phytylquinol ⇌ H+ + S-Adenosyl-L-homocysteine + 2,3-Dimethyl-5-phytylquinol  (cytosol)
   Genes: SGL_RS11800

3. Tocopherol cyclase (g) (TOCOPHS1), EC 5.5.1.24
   2,3-Dimethyl-5-phytylquinol ⇌ Gamma-Tocopherol  (cytosol)
   Genes: SGL_RS08070

4. Tocopherol O-methyltransferase (TOCOPHOM1), EC 2.1.1.95
   S-Adenosyl-L-methionine + Gamma-Tocopherol ⇌ H+ + S-Adenosyl-L-homocysteine + Alpha-Tocopherol  (cytosol)
   Genes: SGL_RS15350

5. Tocopherol O-methyltransferase(2) (TOCOPHOM2), EC 2.1.1.95
   S-Adenosyl-L-methionine + Delta-Tocopherol ⇌ H+ + S-Adenosyl-L-homocysteine + Beta-Tocopherol  (cytosol)
   Genes: SGL_RS15350

6. Tocopherol cyclase (d) (TOCOPHS2), EC 5.5.1.24
   2-Methyl-6-phytylquinol → Delta-Tocopherol  (cytosol)
   Genes: SGL_RS08070

7. 1,4-dihydroxy-2-naphthoate phytyltransferase (DHNAPHT)
   2 Oxidized ferredoxin + Phytyl diphosphate + 1,4-Dihydroxy-2-naphthoate → H+ + CO2 + Diphosphate + 2 Reduced ferredoxin + Demethylphylloquinone  (cytosol)
   Genes: SGL_RS09385

Genes: SGL_RS08065, SGL_RS11800, SGL_RS08070, SGL_RS15350, SGL_RS09385